# Cardiolipin Biosynthesis CL(11:0/i-16:0/18:2(9Z,11Z)/a-25:0) (SMP0615017)

Organism: Rattus norvegicus
Category: Metabolite Pathway / Metabolic
Propagated by homology from SMP0188215

## Description
Cardiolipin (CL) is an important component of the inner mitochondrial membrane where it constitutes about 20% of the total lipid composition. It is essential for the optimal function of numerous enzymes that are involved in mitochondrial energy metabolism (Wikipedia). Cardiolipin biosynthesis occurs mainly in the mitochondria, but there also exists an alternative synthesis route for CDP-diacylglycerol that takes place in the endoplasmic reticulum. This second route may supplement this pathway. All membrane-localized enzymes are coloured dark green in the image. First, dihydroxyacetone phosphate (or glycerone phosphate) from glycolysis is used by the cytosolic enzyme glycerol-3-phosphate dehydrogenase [NAD(+)] to synthesize sn-glycerol 3-phosphate. Second, the mitochondrial outer membrane enzyme glycerol-3-phosphate acyltransferase esterifies an acyl-group to the sn-1 position of sn-glycerol 3-phosphate to form 1-acyl-sn-glycerol 3-phosphate (lysophosphatidic acid or LPA). Third, the enzyme 1-acyl-sn-glycerol-3-phosphate acyltransferase converts LPA into phosphatidic acid (PA or 1,2-diacyl-sn-glycerol 3-phosphate) by esterifying an acyl-group to the sn-2 position of the glycerol backbone. PA is then transferred to the inner mitochondrial membrane to continue cardiolipin synthesis. Fourth, magnesium-dependent phosphatidate cytidylyltransferase catalyzes the conversion of PA into CDP-diacylglycerol. Fifth, CDP-diacylglycerol--glycerol-3-phosphate 3-phosphatidyltransferase synthesizes phosphatidylglycerophosphate (PGP). Sixth, phosphatidylglycerophosphatase and protein-tyrosine phosphatase dephosphorylates PGP to form phosphatidylglycerol (PG). Last, cardiolipin synthase catalyzes the synthesis of cardiolipin by transferring a phosphatidyl group from a second CDP-diacylglycerol to PG. It requires a divalent metal cation cofactor.

## References
PMID 15057822, PMID 22673903, PMID 15489334, PMID 15632090